AGORA 1.03 Eubacterium ramulus ATCC 29099: Nucleotide salvage pathway
Organism: Eubacterium ramulus ATCC 29099
4 reactions and 3 genes.

1. Adenine Phosphoribosyltransferase (ADPT), EC 2.4.2.7, 2.4.2.8
   Adenine + 5-Phospho-alpha-D-ribose 1-diphosphate → AMP + Diphosphate  (cytosol)
   Genes: g.208433.CDS.982

2. Guanine Phosphoribosyltransferase (GUAPRT), EC 2.4.2.22, 2.4.2.7, 2.4.2.8
   Guanine + 5-Phospho-alpha-D-ribose 1-diphosphate → GMP + Diphosphate  (cytosol)
   Genes: g.208433.CDS.2204

3. Hypoxanthine Phosphoribosyltransferase (Hypoxanthine) (HXPRT), EC 2.4.2.8
   Hypoxanthine + 5-Phospho-alpha-D-ribose 1-diphosphate → IMP + Diphosphate  (cytosol)
   Genes: g.208433.CDS.2204

4. uracil phosphoribosyltransferase (UPPRT), EC 2.4.2.9
   5-Phospho-alpha-D-ribose 1-diphosphate + uracil → Diphosphate + UMP  (cytosol)
   Genes: g.208433.CDS.1813 and unknown gene